Pathway: Metabolic pathways - Gulosibacter sediminis (part 5 of 6)
KEGG pathway gsd01100
Organism: Gulosibacter sediminis (Prokaryotes > Bacteria > Actinomycetota > Gulosibacter)
The steps and any description are KEGG's general ones. This genome's genes are matched to them by orthology.

## Further reactions
- (S)-Methylmalonate semialdehyde <=> Methylmalonate. (S)-Methylmalonate semialdehyde + NAD+ + H2O <=> Methylmalonate + NADH + H+ (R03869, EC 1.2.1.3). Catalysed by aldehyde dehydrogenase (NAD+): M3M28_08680.
- (S)-Methylmalonate semialdehyde <=> L-3-Aminoisobutanoate. L-3-Aminoisobutanoate + 2-Oxoglutarate <=> (S)-Methylmalonate semialdehyde + L-Glutamate (R04188, EC 2.6.1.22). Catalysed by 4-aminobutyrate aminotransferase / (S)-3-amino-2-methylpropionate transaminase / 5-aminovalerate transaminase: gabT.
- 2-Methylpropanoyl-CoA <=> [Dihydrolipoyllysine-residue (2-methylpropanoyl)transferase] S-(2-methylpropanoyl)dihydrolipoyllysine. 2-Methylpropanoyl-CoA + Enzyme N6-(dihydrolipoyl)lysine <=> CoA + [Dihydrolipoyllysine-residue (2-methylpropanoyl)transferase] S-(2-methylpropanoyl)dihydrolipoyllysine (R02662, EC 2.3.1.168). Catalysed by 2-oxoisovalerate dehydrogenase E2 component (dihydrolipoyl transacylase): M3M28_11265, M3M28_12135.
- D-Phenylalanine <=> Phenylpyruvate. D-Phenylalanine + H2O + Quinone <=> Phenylpyruvate + Ammonia + Hydroquinone (R01374, EC 1.4.5.1). Catalysed by D-amino-acid dehydrogenase: M3M28_00345, M3M28_11540.
- 2-Phenylacetamide <=> Phenylacetic acid. 2-Phenylacetamide + H2O <=> Phenylacetic acid + Ammonia (R02540, EC 3.5.1.4). Catalysed by amidase: M3M28_02875, M3M28_05460.
- 4-Hydroxyphenylacetate <=> 3,4-Dihydroxyphenylacetate. 4-Hydroxyphenylacetate + Oxygen + NADH + H+ <=> 3,4-Dihydroxyphenylacetate + NAD+ + H2O (R02698, EC 1.14.14.9). Catalysed by flavin reductase (NADH): M3M28_12500.
- Isoquercitrin <=> Rutin. Rutin + H2O <=> Isoquercitrin + beta-L-Rhamnose (R13063, EC 3.2.1.40). Catalysed by alpha-L-rhamnosidase: M3M28_01125.
- Itaconate <=> Itaconyl-CoA. ATP + Itaconate + CoA <=> ADP + Orthophosphate + Itaconyl-CoA (R02404, EC 6.2.1.5). Catalysed by succinyl-CoA synthetase alpha subunit: sucD; succinyl-CoA synthetase beta subunit: sucC.
- GTP <=> Guanosine 3'-diphosphate 5'-triphosphate. ATP + GTP <=> AMP + Guanosine 3'-diphosphate 5'-triphosphate (R00429, EC 2.7.6.5). Catalysed by GTP diphosphokinase / guanosine-3',5'-bis(diphosphate) 3'-diphosphatase: M3M28_06905.
- Guanosine 3'-diphosphate 5'-triphosphate <=> Guanosine 3',5'-bis(diphosphate). Guanosine 3'-diphosphate 5'-triphosphate + H2O <=> Guanosine 3',5'-bis(diphosphate) + Orthophosphate (R03409, EC 3.6.1.11, 3.6.1.40). Catalysed by exopolyphosphatase / guanosine-5'-triphosphate,3'-diphosphate pyrophosphatase: M3M28_01310.
- Guanosine 3',5'-bis(diphosphate) <=> GDP. Guanosine 3',5'-bis(diphosphate) + H2O <=> GDP + Diphosphate (R00336, EC 3.1.7.2). Catalysed by GTP diphosphokinase / guanosine-3',5'-bis(diphosphate) 3'-diphosphatase: M3M28_06905.
- GDP <=> GTP. GTP + Pyruvate <=> GDP + Phosphoenolpyruvate (R00430, EC 2.7.1.40). Catalysed by pyruvate kinase: pyk.
- Guanine <=> GMP. GMP + Diphosphate <=> Guanine + 5-Phospho-alpha-D-ribose 1-diphosphate (R01229, EC 2.4.2.8). Catalysed by hypoxanthine phosphoribosyltransferase: hpt (M3M28_00765).
- Xanthine <=> Xanthosine 5'-phosphate. Xanthosine 5'-phosphate + Diphosphate <=> Xanthine + 5-Phospho-alpha-D-ribose 1-diphosphate (R02142, EC 2.4.2.8). Catalysed by hypoxanthine phosphoribosyltransferase: hpt.
- Xanthosine 5'-phosphate <=> Xanthosine. Xanthosine 5'-phosphate + H2O <=> Xanthosine + Orthophosphate (R02719, EC 3.1.3.5). Catalysed by 5'-nucleotidase: M3M28_01340, M3M28_08305.
- Xanthosine <=> Xanthine. Xanthosine + Orthophosphate <=> Xanthine + alpha-D-Ribose 1-phosphate (R02297, EC 2.4.2.1). Catalysed by purine-nucleoside phosphorylase: M3M28_10350.
- dGTP <=> dGMP. dGTP + H2O <=> dGMP + Diphosphate (R01855, EC 3.6.1.-). Catalysed by XTP/dITP diphosphohydrolase: rdgB (M3M28_05265).
- dGTP <=> Deoxyguanosine. dGTP + H2O <=> Deoxyguanosine + Triphosphate (R01856, EC 3.1.5.1). Catalysed by dGTPase: M3M28_05895.
- Deoxyguanosine <=> dGMP. dGMP + H2O <=> Deoxyguanosine + Orthophosphate (R01968, EC 3.1.3.5). Catalysed by 5'-nucleotidase: M3M28_01340, M3M28_08305.
- Deoxyguanosine <=> Guanine. Deoxyguanosine + Orthophosphate <=> Guanine + 2-Deoxy-D-ribose 1-phosphate (R01969, EC 2.4.2.1). Catalysed by purine-nucleoside phosphorylase: M3M28_10350.
- Tetrahydrofolate <=> 10-Formyltetrahydrofolate. 10-Formyltetrahydrofolate + H2O <=> Formate + Tetrahydrofolate (R00944, EC 3.5.1.10). Catalysed by formyltetrahydrofolate deformylase: M3M28_09380.
- Folinic acid <=> 5,10-Methenyltetrahydrofolate. ATP + Folinic acid + H+ <=> ADP + Orthophosphate + 5,10-Methenyltetrahydrofolate (R02301, EC 6.3.3.2). Catalysed by 5-formyltetrahydrofolate cyclo-ligase: M3M28_03725.
- Tetrahydrofolate <=> 10-Formyltetrahydrofolate. L-Methionyl-tRNA + 10-Formyltetrahydrofolate <=> Tetrahydrofolate + N-Formylmethionyl-tRNA (R03940, EC 2.1.2.9). Catalysed by methionyl-tRNA formyltransferase: fmt (M3M28_06765).
- Tetrahydrofolate <=> 5,10-Methenyltetrahydrofolate. 5'-Phosphoribosylglycinamide + 5,10-Methenyltetrahydrofolate + H2O <=> 5'-Phosphoribosyl-N-formylglycinamide + Tetrahydrofolate (R04326, EC 2.1.2.2). Catalysed by phosphoribosylglycinamide formyltransferase 1: purN.
- L-Methionine <=> Methanethiol. O-Acetyl-L-homoserine + Methanethiol <=> L-Methionine + Acetate (R00651, EC 2.5.1.49). Catalysed by O-acetylhomoserine (thiol)-lyase: M3M28_02195, M3M28_05445.
- Thiosulfate <=> Sulfite. Thiosulfate + Cyanide ion <=> Sulfite + Thiocyanate (R01931, EC 2.8.1.1). Catalysed by thiosulfate/3-mercaptopyruvate sulfurtransferase: M3M28_07035.
- Adenylyl sulfate <=> P1,P4-Bis(5'-adenosyl)tetraphosphate. Adenylyl sulfate + ATP <=> Sulfate + P1,P4-Bis(5'-adenosyl)tetraphosphate (R01618, EC 2.7.7.53). Catalysed by ATP adenylyltransferase: M3M28_06965.
- Adenosine <=> Adenine. Adenosine + Orthophosphate <=> Adenine + alpha-D-Ribose 1-phosphate (R01561, EC 2.4.2.1). Catalysed by purine-nucleoside phosphorylase: M3M28_10350.
- AMP <=> Adenine. AMP + Diphosphate <=> Adenine + 5-Phospho-alpha-D-ribose 1-diphosphate (R00190, EC 2.4.2.7). Catalysed by adenine phosphoribosyltransferase: M3M28_06070.
- P1,P4-Bis(5'-adenosyl)tetraphosphate <=> ADP. ADP + ATP <=> Orthophosphate + P1,P4-Bis(5'-adenosyl)tetraphosphate (R00126, EC 2.7.7.53). Catalysed by ATP adenylyltransferase: M3M28_06965.
- dATP <=> dADP. dATP + Pyruvate <=> dADP + Phosphoenolpyruvate (R01138, EC 2.7.1.40). Catalysed by pyruvate kinase: pyk.
- dADP <=> dAMP. ATP + dAMP <=> ADP + dADP (R01547, EC 2.7.4.3). Catalysed by adenylate kinase: M3M28_09825.
- dAMP <=> Deoxyadenosine. dAMP + H2O <=> Deoxyadenosine + Orthophosphate (R02088, EC 3.1.3.5). Catalysed by 5'-nucleotidase: M3M28_01340, M3M28_08305.
- Deoxyadenosine <=> Deoxyinosine. Deoxyadenosine + H2O <=> Deoxyinosine + Ammonia (R02556, EC 3.5.4.4). Catalysed by adenosine deaminase: M3M28_10365.
- Deoxyadenosine <=> Adenine. Deoxyadenosine + Orthophosphate <=> Adenine + 2-Deoxy-D-ribose 1-phosphate (R02557, EC 2.4.2.1). Catalysed by purine-nucleoside phosphorylase: M3M28_10350.
- Dimethyl sulfone <=> Methanesulfonic acid. Dimethyl sulfone + 2 Reduced FMN + 2 Oxygen <=> Methanesulfonic acid + Formaldehyde + 2 FMN + 2 H2O (R10203, EC 1.14.14.35). Catalysed by dimethylsulfone monooxygenase: M3M28_02190.
- Methanesulfonic acid <=> Sulfite. Methanesulfonic acid + Reduced FMN + Oxygen <=> FMN + Sulfite + H2O + Formaldehyde (R10206, EC 1.14.14.34, 1.14.14.5). Catalysed by FMN reductase: M3M28_07530.
- 1-(5'-Phosphoribosyl)-5-amino-4-imidazolecarboxamide <=> 5-Amino-4-imidazolecarboxyamide. 1-(5'-Phosphoribosyl)-5-amino-4-imidazolecarboxamide + Diphosphate <=> 5-Amino-4-imidazolecarboxyamide + 5-Phospho-alpha-D-ribose 1-diphosphate (R04378, EC 2.4.2.7). Catalysed by adenine phosphoribosyltransferase: M3M28_06070.
- Hypoxanthine <=> Deoxyinosine. Deoxyinosine + Orthophosphate <=> Hypoxanthine + 2-Deoxy-D-ribose 1-phosphate (R02748, EC 2.4.2.1). Catalysed by purine-nucleoside phosphorylase: M3M28_10350.
- IMP <=> Hypoxanthine. IMP + Diphosphate <=> Hypoxanthine + 5-Phospho-alpha-D-ribose 1-diphosphate (R01132, EC 2.4.2.8). Catalysed by hypoxanthine phosphoribosyltransferase: hpt.
- IMP <=> GMP. IMP + Ammonia + NADP+ <=> GMP + NADPH + H+ (R01134, EC 1.7.1.7). Catalysed by GMP reductase: M3M28_05415.
- Dimethylallyl diphosphate <=> tRNA containing 6-isopentenyladenosine. Dimethylallyl diphosphate + tRNA adenine <=> Diphosphate + tRNA containing 6-isopentenyladenosine (R01122, EC 2.5.1.75). Catalysed by tRNA dimethylallyltransferase: miaA (M3M28_08315).
- 3-Methyl-2-oxobutanoic acid <=> [Dihydrolipoyllysine-residue (2-methylpropanoyl)transferase] S-(2-methylpropanoyl)dihydrolipoyllysine. 3-Methyl-2-oxobutanoic acid + Enzyme N6-(lipoyl)lysine <=> [Dihydrolipoyllysine-residue (2-methylpropanoyl)transferase] S-(2-methylpropanoyl)dihydrolipoyllysine + CO2 (R01701, EC 1.2.4.4). Catalysed by 2-oxoisovalerate dehydrogenase E1 component subunit alpha: M3M28_11275, M3M28_12145; 2-oxoisovalerate dehydrogenase E1 component subunit beta: M3M28_11270, M3M28_12140; 2-oxoisovalerate dehydrogenase E1 component: M3M28_00355.
- 2-Oxobutanoate <=> 2-(alpha-Hydroxypropyl)thiamine diphosphate. 2-Oxobutanoate + Thiamin diphosphate <=> 2-(alpha-Hydroxypropyl)thiamine diphosphate + CO2 (R10996, EC 1.2.4.4). Catalysed by 2-oxoisovalerate dehydrogenase E1 component subunit alpha: M3M28_11275, M3M28_12145; 2-oxoisovalerate dehydrogenase E1 component subunit beta: M3M28_11270, M3M28_12140; 2-oxoisovalerate dehydrogenase E1 component: M3M28_00355.
- 2-(alpha-Hydroxypropyl)thiamine diphosphate <=> Enzyme N6-(S-propyldihydrolipoyl)lysine. 2-(alpha-Hydroxypropyl)thiamine diphosphate + Enzyme N6-(lipoyl)lysine <=> Enzyme N6-(S-propyldihydrolipoyl)lysine + Thiamin diphosphate (R10997, EC 1.2.4.4). Catalysed by 2-oxoisovalerate dehydrogenase E1 component subunit alpha: M3M28_11275, M3M28_12145; 2-oxoisovalerate dehydrogenase E1 component subunit beta: M3M28_11270, M3M28_12140; 2-oxoisovalerate dehydrogenase E1 component: M3M28_00355.
- (S)-3-Methyl-2-oxopentanoic acid <=> [Dihydrolipoyllysine-residue (2-methylpropanoyl)transferase] S-(2-methylbutanoyl)dihydrolipoyllysine. (S)-3-Methyl-2-oxopentanoic acid + Enzyme N6-(lipoyl)lysine <=> [Dihydrolipoyllysine-residue (2-methylpropanoyl)transferase] S-(2-methylbutanoyl)dihydrolipoyllysine + CO2 (R04225, EC 1.2.4.4). Catalysed by 2-oxoisovalerate dehydrogenase E1 component subunit alpha: M3M28_11275, M3M28_12145; 2-oxoisovalerate dehydrogenase E1 component subunit beta: M3M28_11270, M3M28_12140; 2-oxoisovalerate dehydrogenase E1 component: M3M28_00355.
- (S)-2-Methylbutanoyl-CoA <=> [Dihydrolipoyllysine-residue (2-methylpropanoyl)transferase] S-(2-methylbutanoyl)dihydrolipoyllysine. (S)-2-Methylbutanoyl-CoA + Enzyme N6-(dihydrolipoyl)lysine <=> CoA + [Dihydrolipoyllysine-residue (2-methylpropanoyl)transferase] S-(2-methylbutanoyl)dihydrolipoyllysine (R03174, EC 2.3.1.168). Catalysed by 2-oxoisovalerate dehydrogenase E2 component (dihydrolipoyl transacylase): M3M28_11265, M3M28_12135.
- D-Fructose 1-phosphate <=> Glycerone phosphate. D-Fructose 1-phosphate <=> Glycerone phosphate + D-Glyceraldehyde (R02568, EC 4.1.2.13). Catalysed by fructose-bisphosphate aldolase, class II: fbaA, M3M28_07560.
- D-Fructose 1-phosphate <=> D-Fructose 1,6-bisphosphate. ATP + D-Fructose 1-phosphate <=> ADP + D-Fructose 1,6-bisphosphate (R13203, EC 2.7.1.56). Catalysed by 1-phosphofructokinase: M3M28_07995, M3M28_10905.
- beta-D-Glucose <=> beta-D-Glucose 6-phosphate. ATP + beta-D-Glucose <=> ADP + beta-D-Glucose 6-phosphate (R01600, EC 2.7.1.2). Catalysed by glucokinase: M3M28_08540.
- beta-D-Glucose <=> beta-D-Glucose 6-phosphate. Polyphosphate + beta-D-Glucose <=> Polyphosphate + beta-D-Glucose 6-phosphate (R02187, EC 2.7.1.63). Catalysed by polyphosphate glucokinase: M3M28_06100.
- CTP <=> CMP. CTP + H2O <=> CMP + Diphosphate (R00515, EC 3.6.1.-). Catalysed by nucleoside triphosphate pyrophosphatase: M3M28_10290.
- CMP <=> Cytidine. CMP + H2O <=> Cytidine + Orthophosphate (R00511, EC 3.1.3.5). Catalysed by 5'-nucleotidase: M3M28_01340, M3M28_08305.
- Cytidine <=> Uridine. Cytidine + H2O <=> Uridine + Ammonia (R01878, EC 3.5.4.5). Catalysed by cytidine deaminase: M3M28_10400.
- CMP <=> Cytidine. ATP + Cytidine <=> ADP + CMP (R00513, EC 2.7.1.48). Catalysed by uridine kinase: udk (M3M28_10705), M3M28_12015.
- CMP <=> Cytidine. UTP + Cytidine <=> UDP + CMP (R00516). Catalysed by uridine kinase: udk, M3M28_12015.
- CMP <=> Cytidine. GTP + Cytidine <=> GDP + CMP (R00517, EC 2.7.1.48). Catalysed by uridine kinase: udk, M3M28_12015.
- CMP <=> Cytidine. dATP + Cytidine <=> dADP + CMP (R01548). Catalysed by uridine kinase: udk, M3M28_12015.
- CMP <=> Cytidine. dGTP + Cytidine <=> dGDP + CMP (R02091). Catalysed by uridine kinase: udk, M3M28_12015.
- CMP <=> Cytidine. dCTP + Cytidine <=> dCDP + CMP (R02371). Catalysed by uridine kinase: udk, M3M28_12015.
- CMP <=> Cytidine. dUTP + Cytidine <=> dUDP + CMP (R02372). Catalysed by uridine kinase: udk, M3M28_12015.
- CDP <=> CMP. ATP + CMP <=> ADP + CDP (R00512, EC 2.7.4.25). Catalysed by CMP/dCMP kinase: cmk (M3M28_08040).
- dCTP <=> dUTP. dCTP + H2O <=> dUTP + Ammonia (R02325, EC 3.5.4.13). Catalysed by dCTP deaminase: dcd (M3M28_11825).
- Cadaverine <=> 5-Aminopentanal. Cadaverine + H2O + Oxygen <=> 5-Aminopentanal + Ammonia + Hydrogen peroxide (R06740, EC 1.4.3.21). Catalysed by primary-amine oxidase: M3M28_01565.
- L-Serine <=> 5,10-Methylenetetrahydromethanopterin. L-Serine + 5,6,7,8-Tetrahydromethanopterin <=> 5,10-Methylenetetrahydromethanopterin + Glycine + H2O (R09099, EC 2.1.2.1). Catalysed by glycine hydroxymethyltransferase: M3M28_09350.
- Chitobiose <=> N-Acetyl-D-glucosamine. Chitobiose + H2O <=> 2 N-Acetyl-D-glucosamine (R00022, EC 3.2.1.52). Catalysed by hexosaminidase: M3M28_11010.
- Uroporphyrinogen I <=> Coproporphyrinogen I. Uroporphyrinogen I <=> Coproporphyrinogen I + 4 CO2 (R04972, EC 4.1.1.37). Catalysed by uroporphyrinogen decarboxylase: hemE.
- Heme <=> Heme O. Heme + H2O + trans,trans-Farnesyl diphosphate <=> Heme O + Diphosphate (R07411, EC 2.5.1.141). Catalysed by heme o synthase: M3M28_06515.
- Heme O <=> Heme A. Heme O + H2O + 2 Acceptor <=> Heme A + 2 Reduced acceptor (R07412, EC 1.17.99.9). Catalysed by heme a synthase: M3M28_06510.
- Hydroxyproline <=> L-1-Pyrroline-3-hydroxy-5-carboxylate. Hydroxyproline + NAD+ <=> L-1-Pyrroline-3-hydroxy-5-carboxylate + NADH + H+ (R03291, EC 1.5.1.2). Catalysed by pyrroline-5-carboxylate reductase: proC.
- Hydroxyproline <=> L-1-Pyrroline-3-hydroxy-5-carboxylate. Hydroxyproline + NADP+ <=> L-1-Pyrroline-3-hydroxy-5-carboxylate + NADPH + H+ (R03293, EC 1.5.1.2). Catalysed by pyrroline-5-carboxylate reductase: proC.
- L-Proline <=> D-Proline (R01255, EC 5.1.1.4). Catalysed by proline racemase: M3M28_02845.
- alpha-D-Ribose 1-phosphate <=> D-Ribose 5-phosphate (R01057, EC 5.4.2.2). Catalysed by phosphoglucomutase: pgm.
- UMP <=> UTP. UTP + H2O <=> UMP + Diphosphate (R00662, EC 3.6.1.-). Catalysed by nucleoside triphosphate pyrophosphatase: M3M28_10290.
- UMP <=> Uridine. UMP + H2O <=> Uridine + Orthophosphate (R00963, EC 3.1.3.5). Catalysed by 5'-nucleotidase: M3M28_01340, M3M28_08305.
- UMP <=> Uracil. UMP + Diphosphate <=> Uracil + 5-Phospho-alpha-D-ribose 1-diphosphate (R00966, EC 2.4.2.9). Catalysed by uracil phosphoribosyltransferase: upp (M3M28_11355); pyrimidine operon attenuation protein / uracil phosphoribosyltransferase: pyrR (M3M28_06825).
- UMP <=> Uridine. UTP + Uridine <=> UDP + UMP (R00967). Catalysed by uridine kinase: udk, M3M28_12015.
- UMP <=> Uridine. GTP + Uridine <=> GDP + UMP (R00968, EC 2.7.1.48). Catalysed by uridine kinase: udk, M3M28_12015.
- UMP <=> Uridine. ITP + Uridine <=> IDP + UMP (R00970). Catalysed by uridine kinase: udk, M3M28_12015.
- UMP <=> Uridine. dGTP + Uridine <=> dGDP + UMP (R01880). Catalysed by uridine kinase: udk, M3M28_12015.
- UMP <=> Uridine. dTTP + Uridine <=> dTDP + UMP (R02097). Catalysed by uridine kinase: udk, M3M28_12015.
- UMP <=> Uridine. dCTP + Uridine <=> dCDP + UMP (R02327). Catalysed by uridine kinase: udk, M3M28_12015.
- UMP <=> Uridine. dUTP + Uridine <=> dUDP + UMP (R02332). Catalysed by uridine kinase: udk, M3M28_12015.
- Thiamin diphosphate <=> Thiamin monophosphate. Thiamin diphosphate + H2O <=> Thiamin monophosphate + Orthophosphate (R00615, EC 3.6.1.-). Catalysed by ribosome biogenesis GTPase / thiamine phosphate phosphatase: rsgA.
- Thiamin diphosphate <=> Thiamin triphosphate. Thiamin diphosphate + ADP <=> Thiamin triphosphate + AMP (R11319, EC 2.7.4.3). Catalysed by adenylate kinase: M3M28_09825.
- Inositol 1-phosphate <=> myo-Inositol. Inositol 1-phosphate + H2O <=> myo-Inositol + Orthophosphate (R01185, EC 3.1.3.25). Catalysed by myo-inositol-1(or 4)-monophosphatase: M3M28_11115.
- myo-Inositol <=> 2,4,6/3,5-Pentahydroxycyclohexanone. myo-Inositol + NAD+ <=> 2,4,6/3,5-Pentahydroxycyclohexanone + NADH + H+ (R01183, EC 1.1.1.18). Catalysed by myo-inositol 2-dehydrogenase / D-chiro-inositol 1-dehydrogenase: iolG (M3M28_00920).
- 3D-3,5/4-Trihydroxycyclohexane-1,2-dione <=> 5-Deoxy-D-glucuronate. 3D-3,5/4-Trihydroxycyclohexane-1,2-dione + H2O <=> 5-Deoxy-D-glucuronate (R08603, EC 3.7.1.22). Catalysed by 3D-(3,5/4)-trihydroxycyclohexane-1,2-dione acylhydrolase (decyclizing): iolD (M3M28_00910).
- Menaquinone <=> Menaquinol. Menaquinone + H+ + NADH <=> Menaquinol + NAD+ (R02964, EC 1.6.5.2). Catalysed by NAD(P)H dehydrogenase (quinone): M3M28_08725.
- 2-Polyprenyl-6-methoxy-1,4-benzoquinone <=> 2-Polyprenyl-3-methyl-6-methoxy-1,4-benzoquinone. 2-Polyprenyl-6-methoxy-1,4-benzoquinone + S-Adenosyl-L-methionine <=> 2-Polyprenyl-3-methyl-6-methoxy-1,4-benzoquinone + S-Adenosyl-L-homocysteine (R08774). Catalysed by demethylmenaquinone methyltransferase / 2-methoxy-6-polyprenyl-1,4-benzoquinol methylase: M3M28_11155.
- Links Ubiquinol and Ubiquinone. 2 Ubiquinol + Oxygen + 4 H+ <=> 2 Ubiquinone + 2 H2O + 4 H+ (R11325, EC 7.1.1.7). Catalysed by cytochrome bd ubiquinol oxidase subunit I: M3M28_08585; cytochrome bd ubiquinol oxidase subunit II: cydB (M3M28_08580).
- meso-2,6-Diaminoheptanedioate <=> UDP-N-acetylmuramoyl-L-alanyl-gamma-D-glutamyl-meso-2,6-diaminopimelate. ATP + UDP-N-acetylmuramoyl-L-alanyl-D-glutamate + meso-2,6-Diaminoheptanedioate <=> ADP + Orthophosphate + UDP-N-acetylmuramoyl-L-alanyl-gamma-D-glutamyl-meso-2,6-diaminopimelate (R02788, EC 6.3.2.13). Catalysed by UDP-N-acetylmuramoyl-L-alanyl-D-glutamate--2,6-diaminopimelate ligase: M3M28_04130, M3M28_07400.
- UDP-N-acetylmuramoyl-L-alanyl-gamma-D-glutamyl-meso-2,6-diaminopimelate <=> UDP-N-acetylmuramoyl-L-alanyl-D-glutamyl-6-carboxy-L-lysyl-D-alanyl-D-alanine. ATP + UDP-N-acetylmuramoyl-L-alanyl-gamma-D-glutamyl-meso-2,6-diaminopimelate + D-Alanyl-D-alanine <=> ADP + Orthophosphate + UDP-N-acetylmuramoyl-L-alanyl-D-glutamyl-6-carboxy-L-lysyl-D-alanyl-D-alanine (R04617, EC 6.3.2.10). Catalysed by UDP-N-acetylmuramoyl-tripeptide--D-alanyl-D-alanine ligase: M3M28_07395.
- UDP-N-acetylmuramoyl-L-alanyl-D-glutamyl-6-carboxy-L-lysyl-D-alanyl-D-alanine <=> Undecaprenyl-diphospho-N-acetylmuramoyl-L-alanyl-D-glutamyl-meso-2,6-diaminopimeloyl-D-alanyl-D-alanine. UDP-N-acetylmuramoyl-L-alanyl-D-glutamyl-6-carboxy-L-lysyl-D-alanyl-D-alanine + di-trans,poly-cis-Undecaprenyl phosphate <=> UMP + Undecaprenyl-diphospho-N-acetylmuramoyl-L-alanyl-D-glutamyl-meso-2,6-diaminopimeloyl-D-alanyl-D-alanine (R05630, EC 2.7.8.13). Catalysed by phospho-N-acetylmuramoyl-pentapeptide-transferase: mraY (M3M28_07390).
- Undecaprenyl-diphospho-N-acetylmuramoyl-L-alanyl-D-glutamyl-meso-2,6-diaminopimeloyl-D-alanyl-D-alanine <=> Undecaprenyl-diphospho-N-acetylmuramoyl-(N-acetylglucosamine)-L-alanyl-D-glutamyl-meso-2,6-diaminopimeloyl-D-alanyl-D-alanine. Undecaprenyl-diphospho-N-acetylmuramoyl-L-alanyl-D-glutamyl-meso-2,6-diaminopimeloyl-D-alanyl-D-alanine + UDP-N-acetyl-alpha-D-glucosamine <=> Undecaprenyl-diphospho-N-acetylmuramoyl-(N-acetylglucosamine)-L-alanyl-D-glutamyl-meso-2,6-diaminopimeloyl-D-alanyl-D-alanine + UDP (R05032, EC 2.4.1.227). Catalysed by UDP-N-acetylglucosamine--N-acetylmuramyl-(pentapeptide) pyrophosphoryl-undecaprenol N-acetylglucosamine transferase: M3M28_07375.
- alpha,alpha-Trehalose <=> D-Glucose. alpha,alpha-Trehalose + Orthophosphate <=> D-Glucose + beta-D-Glucose 1-phosphate (R02727, EC 2.4.1.64). Catalysed by alpha,alpha-trehalose phosphorylase: M3M28_11030.
- D-Glucuronolactone <=> D-Glucarate. D-Glucuronolactone + NAD+ + 2 H2O <=> D-Glucarate + NADH + H+ (R02957, EC 1.2.1.3). Catalysed by aldehyde dehydrogenase (NAD+): M3M28_08680.
- D-Glucarate <=> 5-Dehydro-4-deoxy-D-glucarate. D-Glucarate <=> 5-Dehydro-4-deoxy-D-glucarate + H2O (R02752, EC 4.2.1.40). Catalysed by glucarate dehydratase: M3M28_01440, gudD (M3M28_11960).
- 5-Dehydro-4-deoxy-D-glucarate <=> 2,5-Dioxopentanoate. 5-Dehydro-4-deoxy-D-glucarate <=> 2,5-Dioxopentanoate + H2O + CO2 (R02279, EC 4.2.1.41). Catalysed by 5-dehydro-4-deoxyglucarate dehydratase: kdgD (M3M28_01465).
- D-Glucarate <=> 2-Dehydro-3-deoxy-D-glucarate. D-Glucarate <=> 2-Dehydro-3-deoxy-D-glucarate + H2O (R08056, EC 4.2.1.40). Catalysed by glucarate dehydratase: M3M28_01440, gudD.
- L-Xylulose <=> L-Xylulose 1-phosphate. ATP + L-Xylulose <=> ADP + L-Xylulose 1-phosphate (R01902, EC 2.7.1.5). Catalysed by rhamnulokinase: M3M28_11910.
- O-Succinyl-L-homoserine <=> 2-Oxobutanoate. O-Succinyl-L-homoserine + H2O <=> 2-Oxobutanoate + Succinate + Ammonia (R00999, EC 2.5.1.48). Catalysed by cystathionine gamma-synthase: metB.
- O-Succinyl-L-homoserine <=> L-Homocysteine. O-Succinyl-L-homoserine + Hydrogen sulfide <=> L-Homocysteine + Succinate (R01288, EC 2.5.1.48). Catalysed by cystathionine gamma-synthase: metB.
- Indole-3-acetaldehyde <=> Indole-3-acetate. Indole-3-acetaldehyde + NAD+ + H2O <=> Indole-3-acetate + NADH + H+ (R02678, EC 1.2.1.3). Catalysed by aldehyde dehydrogenase (NAD+): M3M28_08680.
- (Indol-3-yl)acetamide <=> Indole-3-acetate. (Indol-3-yl)acetamide + H2O <=> Indole-3-acetate + Ammonia (R03096, EC 3.5.1.4). Catalysed by amidase: M3M28_02875, M3M28_05460.
- 3-Indoleacetonitrile <=> Indole-3-acetate. 3-Indoleacetonitrile + 2 H2O <=> Indole-3-acetate + Ammonia (R03093, EC 3.5.5.1). Catalysed by nitrilase: M3M28_10880.
- Phenylacetyl-CoA <=> Phenylacetic acid. Phenylacetyl-CoA + H2O <=> Phenylacetic acid + CoA (R09840, EC 3.1.2.-). Catalysed by acyl-CoA thioesterase: M3M28_07160.
- 3-Hydroxyanthranilate <=> Cinnavalininate. 2 3-Hydroxyanthranilate + 4 Oxygen <=> Cinnavalininate + 2 Superoxide + 2 Hydrogen peroxide + 2 H+ (R02670, EC 1.11.1.6). Catalysed by catalase: M3M28_09985.
- Nicotinate D-ribonucleotide <=> Nicotinate. Nicotinate D-ribonucleotide + Diphosphate + ADP + Orthophosphate <=> Nicotinate + 5-Phospho-alpha-D-ribose 1-diphosphate + ATP + H2O + H+ (R01724, EC 6.3.4.21). Catalysed by nicotinate phosphoribosyltransferase: M3M28_05250.
- Nicotinate <=> Nicotinamide. Nicotinamide + H2O <=> Nicotinate + Ammonia (R01268, EC 3.5.1.19). Catalysed by nicotinamidase/pyrazinamidase: M3M28_10500.
- Nicotinate D-ribonucleotide <=> Deamino-NAD+. Deamino-NAD+ + H2O <=> AMP + Nicotinate D-ribonucleotide (R03004, EC 3.6.1.22). Catalysed by NAD+ diphosphatase: nudC (M3M28_05125).
- Nicotinate D-ribonucleotide <=> Nicotinate D-ribonucleoside. Nicotinate D-ribonucleotide + H2O <=> Nicotinate D-ribonucleoside + Orthophosphate (R03346, EC 3.1.3.5). Catalysed by 5'-nucleotidase: M3M28_01340, M3M28_08305.
- Nicotinate D-ribonucleoside <=> Nicotinate. Nicotinate D-ribonucleoside + Orthophosphate <=> Nicotinate + alpha-D-Ribose 1-phosphate + H+ (R02295, EC 2.4.2.1). Catalysed by purine-nucleoside phosphorylase: M3M28_10350.
- NAD+ <=> NADP+. ATP + NAD+ <=> ADP + NADP+ (R00104, EC 2.7.1.23). Catalysed by NAD+ kinase: M3M28_08095.
- dGDP <=> dGTP. dGTP + Pyruvate <=> dGDP + Phosphoenolpyruvate (R01858, EC 2.7.1.40). Catalysed by pyruvate kinase: pyk.
- dGDP <=> dGMP. ATP + dGMP <=> ADP + dGDP (R02090, EC 2.7.4.8). Catalysed by guanylate kinase: gmk.
- dCDP <=> dCMP. ATP + dCMP <=> ADP + dCDP (R01665, EC 2.7.4.25). Catalysed by CMP/dCMP kinase: cmk.
- Links Enzyme N6-(lipoyl)lysine + 4-Methyl-2-oxopentanoate and [Dihydrolipoyllysine-residue (2-methylpropanoyl)transferase] S-(3-methylbutanoyl)dihydrolipoyllysine. 4-Methyl-2-oxopentanoate + Enzyme N6-(lipoyl)lysine <=> [Dihydrolipoyllysine-residue (2-methylpropanoyl)transferase] S-(3-methylbutanoyl)dihydrolipoyllysine + CO2 (R01702, EC 1.2.4.4). Catalysed by 2-oxoisovalerate dehydrogenase E1 component subunit alpha: M3M28_11275, M3M28_12145; 2-oxoisovalerate dehydrogenase E1 component subunit beta: M3M28_11270, M3M28_12140; 2-oxoisovalerate dehydrogenase E1 component: M3M28_00355.
- L-Alanine <=> D-Alanine (R00401, EC 5.1.1.1). Catalysed by alanine racemase: M3M28_09620.
- 2,3-Dihydroxytoluene <=> 2-Hydroxy-6-keto-2,4-heptadienoate. 2,3-Dihydroxytoluene + Oxygen <=> 2-Hydroxy-6-keto-2,4-heptadienoate (R04089, EC 1.13.11.2). Catalysed by catechol 2,3-dioxygenase: M3M28_04400.
- 4-Guanidinobutanamide <=> 4-Guanidinobutanoate. 4-Guanidinobutanamide + H2O <=> 4-Guanidinobutanoate + Ammonia (R03180, EC 3.5.1.4). Catalysed by amidase: M3M28_02875, M3M28_05460.
- Indole <=> L-Tryptophan. L-Serine + Indole <=> L-Tryptophan + H2O (R00674, EC 4.2.1.20). Catalysed by tryptophan synthase alpha chain: trpA; tryptophan synthase beta chain: trpB.
- Pyridoxamine phosphate <=> Pyridoxamine. ATP + Pyridoxamine <=> ADP + Pyridoxamine phosphate (R02493, EC 2.7.1.35). Catalysed by pyridoxine kinase: M3M28_00185.
- O-Phospho-L-serine <=> L-Cysteine. O-Phospho-L-serine + Hydrogen sulfide <=> L-Cysteine + Orthophosphate (R07274, EC 2.5.1.47). Catalysed by cysteine synthase: cysK.
- Thymine <=> Thymidine. Thymidine + Orthophosphate <=> Thymine + 2-Deoxy-D-ribose 1-phosphate (R01570, EC 2.4.2.4). Catalysed by thymidine phosphorylase: M3M28_10395.
- Thymidine <=> dTMP. ATP + Thymidine <=> ADP + dTMP (R01567, EC 2.7.1.21). Catalysed by thymidine kinase: M3M28_10700.
- dTTP <=> dTMP. dTTP + H2O <=> dTMP + Diphosphate (R11323, EC 3.6.1.-). Catalysed by nucleoside triphosphate pyrophosphatase: M3M28_10290.
- Thymidine <=> dTMP. dTMP + H2O <=> Thymidine + Orthophosphate (R01569, EC 3.1.3.5). Catalysed by 5'-nucleotidase: M3M28_01340, M3M28_08305.
- 3-Oxopimeloyl-CoA <=> Glutaryl-CoA. 3-Oxopimeloyl-CoA + CoA <=> Glutaryl-CoA + Acetyl-CoA (R05586, EC 2.3.1.16). Catalysed by acetyl-CoA acyltransferase: M3M28_03875, M3M28_07065.
- Biotin <=> Biotinyl-5'-AMP. ATP + Biotin <=> Diphosphate + Biotinyl-5'-AMP (R01074, EC 6.3.4.15). Catalysed by BirA family transcriptional regulator, biotin operon repressor / biotin---[acetyl-CoA-carboxylase] ligase: M3M28_10265.
- Biotinyl-5'-AMP <=> Holo-[carboxylase]. Biotinyl-5'-AMP + Apo-[carboxylase] <=> AMP + Holo-[carboxylase] (R05145, EC 6.3.4.15). Catalysed by BirA family transcriptional regulator, biotin operon repressor / biotin---[acetyl-CoA-carboxylase] ligase: M3M28_10265.
- (S)-Allantoin <=> (R)(-)-Allantoin (R03925, EC 5.1.99.3). Catalysed by allantoin racemase: M3M28_11545.
- HCO3- <=> CO2. HCO3- + H+ <=> CO2 + H2O (R10092, EC 4.2.1.1). Catalysed by carbonic anhydrase: M3M28_08640.
- ADP-glucose <=> alpha-Maltose 1-phosphate. ADP-glucose + D-Glucose 1-phosphate <=> ADP + alpha-Maltose 1-phosphate (R11530, EC 2.4.1.342). Catalysed by alpha-maltose-1-phosphate synthase: glgA (M3M28_06420).
- alpha-Maltose 1-phosphate <=> Amylose. alpha-Maltose 1-phosphate + Amylose(n) <=> Orthophosphate + Amylose(n+2) (R09994, EC 2.4.99.16). Catalysed by starch synthase (maltosyl-transferring): M3M28_02855.
- Maltose <=> D-Glucose. Amylose + n D-Glucose <=> n Maltose (R05196, EC 2.4.1.25). Catalysed by 4-alpha-glucanotransferase: malQ.
- Maltose <=> alpha-Maltose 1-phosphate. ATP + Maltose <=> ADP + alpha-Maltose 1-phosphate (R09945, EC 2.7.1.175). Catalysed by maltokinase: M3M28_00025.
- Naringenin 7-O-beta-D-glucoside <=> Naringin. Naringin + H2O <=> Naringenin 7-O-beta-D-glucoside + beta-L-Rhamnose (R13064, EC 3.2.1.40). Catalysed by alpha-L-rhamnosidase: M3M28_01125.
- Tyramine <=> 4-Hydroxyphenylacetaldehyde. Tyramine + H2O + Oxygen <=> 4-Hydroxyphenylacetaldehyde + Ammonia + Hydrogen peroxide (R02382, EC 1.4.3.21, 1.4.3.-). Catalysed by primary-amine oxidase: M3M28_01565; tyramine oxidase subunit B: M3M28_01650, M3M28_09390.
- 1,3-Diaminopropane <=> 3-Aminopropanal. 1,3-Diaminopropane + Oxygen + H2O <=> 3-Aminopropanal + Ammonia + Hydrogen peroxide (R03139, EC 1.4.3.21). Catalysed by primary-amine oxidase: M3M28_01565.
- Reduced FMN <=> FMN. Reduced FMN + NADP+ <=> FMN + NADPH + H+ (R05706, EC 1.5.1.38). Catalysed by FMN reductase: M3M28_07530.
- 2-Hydroxyhepta-2,4-dienedioate <=> 2,4-Dihydroxyhept-2-enedioate. 2-Hydroxyhepta-2,4-dienedioate + H2O <=> 2,4-Dihydroxyhept-2-enedioate (R06897, EC 4.2.1.-). Catalysed by 2-oxo-hept-3-ene-1,7-dioate hydratase: hpaH (M3M28_01520).
